Pentose and glucuronate interconversions in Bacillus subtilis subsp. subtilis str. 168
Subsystem of ibsu1147_bigg (kagekageyamayama/B.subtillis-EPS-GEM), a genome-scale metabolic model of Bacillus subtilis subsp. subtilis str. 168. It holds 5 reactions and 4 genes.
The model file names no subsystems; reactions are grouped by the subsystem or pathway that their identifiers have in BiGG, VMH, KEGG or MetaCyc, so a group may be only a fragment of its pathway.

1. Ketoglutarate semialdehyde dehydrogenase (EC 1.2.1.26)
   2,5-Dioxopentanoate + H2O + NADP+ <=> 2-Oxoglutarate + 2 H+ + NADPH  (cytosol)
   Genes: gucD [BSU02470]

2. Ribulokinase (EC 2.7.1.16)
   ATP + D-Ribulose => ADP + D-Ribulose 5-phosphate  (cytosol)
   Genes: araB [BSU28790]

3. L-Arabitol:NAD+ 1-oxidoreductase
   L-Arabitol + NAD+ <=> L-Arabinose + H+ + NADH  (cytosol)

4. D-lyxose isomerase (EC 5.3.1.15)
   D-Xylulose <=> D-Lyxose  (cytosol)
   Genes: lyxE [BSU04200]

5. Rhamnulokinase (EC 2.7.1.5)
   ATP + L-Xylulose => ADP + L-Xylulose 1-phosphate  (cytosol)
   Genes: rhaB [BSU31200]

Genes: gucD, araB, lyxE, rhaB